Cardiolipin Biosynthesis CL(10:0/19:0/a-21:0/a-21:0) (SMP0178922)

Organism: Homo sapiens
Category: Metabolite Pathway / Metabolic

Description
Cardiolipin (CL) is an important component of the inner mitochondrial membrane where it constitutes about 20% of the total lipid composition. It is essential for the optimal function of numerous enzymes that are involved in mitochondrial energy metabolism (Wikipedia). Cardiolipin biosynthesis occurs mainly in the mitochondria, but there also exists an alternative synthesis route for CDP-diacylglycerol that takes place in the endoplasmic reticulum. This second route may supplement this pathway. All membrane-localized enzymes are coloured dark green in the image. First, dihydroxyacetone phosphate (or glycerone phosphate) from glycolysis is used by the cytosolic enzyme glycerol-3-phosphate dehydrogenase [NAD(+)] to synthesize sn-glycerol 3-phosphate. Second, the mitochondrial outer membrane enzyme glycerol-3-phosphate acyltransferase esterifies an acyl-group to the sn-1 position of sn-glycerol 3-phosphate to form 1-acyl-sn-glycerol 3-phosphate (lysophosphatidic acid or LPA). Third, the enzyme 1-acyl-sn-glycerol-3-phosphate acyltransferase converts LPA into phosphatidic acid (PA or 1,2-diacyl-sn-glycerol 3-phosphate) by esterifying an acyl-group to the sn-2 position of the glycerol backbone. PA is then transferred to the inner mitochondrial membrane to continue cardiolipin synthesis. Fourth, magnesium-dependent phosphatidate cytidylyltransferase catalyzes the conversion of PA into CDP-diacylglycerol. Fifth, CDP-diacylglycerol--glycerol-3-phosphate 3-phosphatidyltransferase synthesizes phosphatidylglycerophosphate (PGP). Sixth, phosphatidylglycerophosphatase and protein-tyrosine phosphatase dephosphorylates PGP to form phosphatidylglycerol (PG). Last, cardiolipin synthase catalyzes the synthesis of cardiolipin by transferring a phosphatidyl group from a second CDP-diacylglycerol to PG. It requires a divalent metal cation cofactor.

Reactions among these elements
1. Dihydroxyacetone phosphate + NADH => Glycerol 3-phosphate + NAD; catalysed by Glycerol-3-phosphate dehydrogenase [NAD(+)], cytoplasmic (GPD1)
2. Decanoyl-CoA + Glycerol 3-phosphate => Coenzyme A + LysoPA(10:0/0:0); catalysed by Glycerol-3-phosphate acyltransferase (GPAM), glycerol-3-phosphate acyltransferase
3. LysoPA(10:0/0:0) + Nonadecanoyl-CoA => Coenzyme A + PA(10:0/19:0); catalysed by 1-Acyl-sn-glycerol-3-phosphate acyltransferase epsilon

Proteins
Glycerol-3-phosphate dehydrogenase [NAD(+)], cytoplasmic (GPD1, P21695); 1-Acyl-sn-glycerol-3-phosphate acyltransferase epsilon (AGPAT5, Q9NUQ2); Phosphatidate cytidylyltransferase 2 (CDS2, O95674); CDP-diacylglycerol--glycerol-3-phosphate 3-phosphatidyltransferase, mitochondrial (PGS1, Q32NB8); Phosphatidylglycerophosphatase and protein-tyrosine phosphatase 1 (PTPMT1, Q8WUK0); Cardiolipin synthase (CRLS1, Q9UJA2); Glycerol-3-phosphate acyltransferase

Genes in the diagram
GPAM

Metabolites
CDP-DG(a-21:0/a-21:0); Coenzyme A; Cytidine monophosphate; Cytidine triphosphate; Decanoyl-CoA; Dihydroxyacetone phosphate; Glycerol 3-phosphate; Hydrogen Ion; LysoPA(10:0/0:0); NAD; NADH; Nonadecanoyl-CoA; PA(10:0/19:0); PG(16:0/16:0); Phosphate; Pyrophosphate; Water

References
PMID 16678169, PMID 21173190, PMID 22409430, PMID 18238778, PMID 16460752, PMID 24549054, PMID 7772607, PMID 14702039, PMID 17974005